One subsystem of OptFlux repository model iAF1260, a genome-scale metabolic model of Escherichia coli str. K-12 substr. MG1655: 10 reactions and 13 genes.

1. glucose 6 phosphate dehydrogenase, EC 1.1.1.49
   D Glucose 6 phosphate + NADP+ <=> 6 phospho D glucono 1 5 lactone + H + Nicotinamide adenine dinucleotide phosphate reduced  (cytosol)
   Genes: zwf

2. 6 phosphogluconolactonase, EC 3.1.1.31
   6 phospho D glucono 1 5 lactone + H2O => 6 Phospho D gluconate + H  (cytosol)
   Genes: pgl

3. 6 phosphogluconate dehydratase, EC 4.2.1.12
   6 Phospho D gluconate => 2 Dehydro 3 deoxy D gluconate 6 phosphate + H2O  (cytosol)
   Genes: edd

4. 2 dehydro 3 deoxy phosphogluconate aldolase, EC 4.1.2.14
   2 Dehydro 3 deoxy D gluconate 6 phosphate => Glyceraldehyde 3 phosphate + Pyruvate  (cytosol)
   Genes: eda

5. transaldolase, EC 2.2.1.2
   Glyceraldehyde 3 phosphate + Sedoheptulose 7 phosphate <=> D Erythrose 4 phosphate + D Fructose 6 phosphate  (cytosol)
   Genes: talA or talB

6. transketolase, EC 2.2.1.1
   D Erythrose 4 phosphate + D Xylulose 5 phosphate <=> D Fructose 6 phosphate + Glyceraldehyde 3 phosphate  (cytosol)
   Genes: tktA or tktB

7. transketolase, EC 2.2.1.1
   alpha D Ribose 5 phosphate + D Xylulose 5 phosphate <=> Glyceraldehyde 3 phosphate + Sedoheptulose 7 phosphate  (cytosol)
   Genes: tktA or tktB

8. phosphogluconate dehydrogenase, EC 1.1.1.44
   6 Phospho D gluconate + NADP+ => CO2 + Nicotinamide adenine dinucleotide phosphate reduced + D Ribulose 5 phosphate  (cytosol)
   Genes: gnd

9. ribulose 5 phosphate 3 epimerase, EC 5.1.3.1
   D Ribulose 5 phosphate <=> D Xylulose 5 phosphate  (cytosol)
   Genes: rpe or sgcE

10. ribose 5 phosphate isomerase, EC 5.3.1.6
   alpha D Ribose 5 phosphate <=> D Ribulose 5 phosphate  (cytosol)
   Genes: rpiA or rpiB

Genes: eda, edd, zwf, gnd, pgl, rpe, sgcE, rpiA, rpiB, talA, talB, tktA, tktB

Subsystem: Pentose Phosphate Pathway